reconA (resendislab/Modeling_Heterogeneity_Cancer_Metabolism_MICOM): Propanoate metabolism
Organism: Homo sapiens
5 reactions and 8 genes.

1. Acetoacetate decarboxylation (irreversible), mitochondrial (ADCim), EC 4.1.1.4
   H+ + acetoacetate => CO2 + Acetone  (mitochondrion)
   Note: TDV (Voet & Voet pg 581) Non-enzymatic decarboxylation; spontaneous reaction added "m" suffix - NCD

2. 2-methylcitrate synthase (MCITS), EC 2.3.3.5
   H2O + propionyl-CoA(4-) + oxaloacetate(2-) => H+ + 2-methylcitrate(3-) + coenzyme A(4-)  (cytoplasm)
   Evidence: PMID 426765, 4507604
   Note: NCD new EC is 2.3.3.5 - NCD

3. Propanoyl-CoA:FAD 2,3-oxidoreductase, mitochondrial (PPCOAOm), EC 1.3.99.3
   propionyl-CoA(4-) + FAD => FADH2(2-) + acryloyl-CoA(4-)  (mitochondrion)
   Genes: ACAD9 [HGNC:21497] or ACAD10 [HGNC:21597] or ACAD11 [HGNC:30211] or ACAD8 [HGNC:87] or ACADM [HGNC:89] or ACADS [HGNC:90] or ACADSB [HGNC:91]
   Evidence: PMID 12359132, 12359260, 15560374, 2565344, 3035565, 7698750, 8276399

4. 3-hydroxypropanoate:NAD+ oxidoreductase beta-Alanine metabolism / Propanoate metabolism EC:1.1.1.59 (r0365)
   NAD(1-) + 3-hydroxypropionate => H+ + NADH(2-) + 3-oxopropanoate  (mitochondrion)
   Evidence: PMID 13672942

5. methylmalonate-semialdehyde dehydrogenase (malonic semialdehyde), mitochondrial (MMSAD3m), EC 1.2.1.27
   coenzyme A(4-) + NAD(1-) + 3-oxopropanoate => CO2 + NADH(2-) + acetyl-CoA(4-)  (mitochondrion)
   Genes: ALDH6A1 [HGNC:7179]
   Evidence: PMID 10947204, 1527093, 6418146
   Note: also EC 1.2.1.18 - NCD